Cardiolipin Biosynthesis CL(22:5(7Z,10Z,13Z,16Z,19Z)/16:1(9Z)/18:2(9Z,12Z)/20:2(11Z,14Z)) (SMP0236999)

Organism: Homo sapiens
Category: Metabolite Pathway / Metabolic

Summary:
Cardiolipin (CL) is an important component of the inner mitochondrial membrane where it constitutes about 20% of the total lipid composition. It is essential for the optimal function of numerous enzymes that are involved in mitochondrial energy metabolism (Wikipedia). Cardiolipin biosynthesis occurs mainly in the mitochondria, but there also exists an alternative synthesis route for CDP-diacylglycerol that takes place in the endoplasmic reticulum. This second route may supplement this pathway. All membrane-localized enzymes are coloured dark green in the image. First, dihydroxyacetone phosphate (or glycerone phosphate) from glycolysis is used by the cytosolic enzyme glycerol-3-phosphate dehydrogenase [NAD(+)] to synthesize sn-glycerol 3-phosphate. Second, the mitochondrial outer membrane enzyme glycerol-3-phosphate acyltransferase esterifies an acyl-group to the sn-1 position of sn-glycerol 3-phosphate to form 1-acyl-sn-glycerol 3-phosphate (lysophosphatidic acid or LPA). Third, the enzyme 1-acyl-sn-glycerol-3-phosphate acyltransferase converts LPA into phosphatidic acid (PA or 1,2-diacyl-sn-glycerol 3-phosphate) by esterifying an acyl-group to the sn-2 position of the glycerol backbone. PA is then transferred to the inner mitochondrial membrane to continue cardiolipin synthesis. Fourth, magnesium-dependent phosphatidate cytidylyltransferase catalyzes the conversion of PA into CDP-diacylglycerol. Fifth, CDP-diacylglycerol--glycerol-3-phosphate 3-phosphatidyltransferase synthesizes phosphatidylglycerophosphate (PGP). Sixth, phosphatidylglycerophosphatase and protein-tyrosine phosphatase dephosphorylates PGP to form phosphatidylglycerol (PG). Last, cardiolipin synthase catalyzes the synthesis of cardiolipin by transferring a phosphatidyl group from a second CDP-diacylglycerol to PG. It requires a divalent metal cation cofactor.

Reactions among these elements:
1. Dihydroxyacetone phosphate + NADH => Glycerol 3-phosphate + NAD; enzyme: Glycerol-3-phosphate dehydrogenase [NAD(+)], cytoplasmic (GPD1)
2. Clupanodonoyl-CoA + Glycerol 3-phosphate => Coenzyme A + LysoPA(22:5(7Z,10Z,13Z,16Z,19Z)/0:0); enzyme: Glycerol-3-phosphate acyltransferase (GPAM)
3. LysoPA(22:5(7Z,10Z,13Z,16Z,19Z)/0:0) + Palmitoleyl-CoA => PA(22:5(7Z,10Z,13Z,16Z,19Z)/16:1(9Z)) + Coenzyme A; enzyme: 1-Acyl-sn-glycerol-3-phosphate acyltransferase epsilon (AGPAT5)
4. Cytidine triphosphate + PA(22:5(7Z,10Z,13Z,16Z,19Z)/16:1(9Z)) => Pyrophosphate + CDP-DG(22:5(7Z,10Z,13Z,16Z,19Z)/16:1(9Z)); enzyme: Phosphatidate cytidylyltransferase 2 (CDS2)
5. CDP-DG(22:5(7Z,10Z,13Z,16Z,19Z)/16:1(9Z)) + Glycerol 3-phosphate => PGP(22:5(7Z,10Z,13Z,16Z,19Z)/16:1(9Z)) + Cytidine monophosphate; enzyme: CDP-diacylglycerol--glycerol-3-phosphate 3-phosphatidyltransferase, mitochondrial (PGS1)

Proteins:
Glycerol-3-phosphate dehydrogenase [NAD(+)], cytoplasmic (GPD1, P21695); 1-Acyl-sn-glycerol-3-phosphate acyltransferase epsilon (AGPAT5, Q9NUQ2); Phosphatidate cytidylyltransferase 2 (CDS2, O95674); CDP-diacylglycerol--glycerol-3-phosphate 3-phosphatidyltransferase, mitochondrial (PGS1, Q32NB8); Phosphatidylglycerophosphatase and protein-tyrosine phosphatase 1 (PTPMT1, Q8WUK0); Cardiolipin synthase (CRLS1, Q9UJA2); Glycerol-3-phosphate acyltransferase

Genes in the diagram:
GPAM

Metabolites:
CDP-DG(22:5(7Z,10Z,13Z,16Z,19Z)/16:1(9Z)); Clupanodonoyl-CoA; Coenzyme A; Cytidine monophosphate; Cytidine triphosphate; Dihydroxyacetone phosphate; Glycerol 3-phosphate; Hydrogen Ion; LysoPA(22:5(7Z,10Z,13Z,16Z,19Z)/0:0); NAD; NADH; PA(22:5(7Z,10Z,13Z,16Z,19Z)/16:1(9Z)); Palmitoleyl-CoA; PG(16:0/16:0); PGP(22:5(7Z,10Z,13Z,16Z,19Z)/16:1(9Z)); Phosphate; Pyrophosphate; Water

References:
PMID 16678169, PMID 21173190, PMID 22409430, PMID 18238778, PMID 16460752, PMID 24549054, PMID 7772607, PMID 14702039, PMID 17974005